One subsystem of AGORA2 Staphylococcus epidermidis VCU144, a genome-scale metabolic model of Staphylococcus epidermidis VCU144, version 2.01: 11 reactions and 17 genes.

reaction | equation | compartment | EC | gene rule | PMID
Phosphoacetylglucosamine Mutase | N-acetyl-D-glucosamine 6-phosphate(2-) ⇌ N-Acetyl-D-glucosamine 1-phosphate | cytosol | 5.4.2.3 | SEVCU144_RS04625 or WP_002497521.1 | -
UDP-N-Acetylglucosamine Diphosphorylase | N-Acetyl-D-glucosamine 1-phosphate + H+ + UTP → Diphosphate + UDP-N-acetyl-alpha-D-glucosamine(2-) | cytosol | 2.7.7.23 | 904347.3.2065_5_4.peg | -
UDP-N-acetylglucosamine 2-epimerase | UDP-N-acetyl-alpha-D-glucosamine(2-) ⇌ UDP-N-acetyl-D-mannosamine | cytosol | 5.1.3.14 | WP_002468310.1 or SEVCU144_RS04505 | -
beta-1,4-N-acetylmannosaminyltransferase | UDP-N-acetyl-D-mannosamine + Undecaprenyl diphospho N-acetyl-glucosamine ⇌ N-Acetyl-beta-D-mannosaminyl-1,4-N-acetyl-D- glucosaminyldiphosphoundecaprenol + H+ + UDP | cytosol | 2.4.1.187 | WP_002476364.1 or SEVCU144_RS00050 | -
UDP-N-acetyl-D-glucosamine 2-epimerase (Hydrolysis) | H2O + UDP-N-acetyl-alpha-D-glucosamine(2-) ⇌ N-acetyl-D-mannosamine + H+ + UDP | cytosol | 3.2.1.183, 5.1.3.14, 5.1.3.7 | WP_002468310.1 or SEVCU144_RS04505 | -
UDP-N-Acetylglucosamine 4-Epimerase | UDP-N-acetyl-alpha-D-glucosamine(2-) ⇌ UDP-N-acetyl-D-galactosamine(2-) | cytosol | 5.1.3.7 | WP_002467903.1 | -
UDP-N-acetylglucosamine 1-carboxyvinyltransferase (EC 2.5.1.7) | Phosphoenolpyruvate + UDP-N-acetyl-alpha-D-glucosamine(2-) ⇌ phosphate + UDP-N-acetyl-3-O-(1-carboxyvinyl)-D-glucosamine | cytosol | 2.5.1.7 | SEVCU144_RS04460 or murA [WP_001829978.1] or SEVCU144_RS04565 or WP_002468302.1 | -
N-Acetylglucosamine-6-Phosphate Deacetylase | N-acetyl-D-glucosamine 6-phosphate(2-) + H2O → Acetate + D-Glucosamine 6-phosphate | cytosol | 3.5.1.25 | nagA [WP_001830343.1] or SEVCU144_RS00355 | -
Glucosamine-6-Phosphate Deaminase | D-Glucosamine 6-phosphate + H2O → D-Fructose 6-phosphate + Ammonium | cytosol | 3.5.99.6 | nagB [WP_001832077.1] or SEVCU144_RS07945 | -
Glutamine-Fructose-6-Phosphate Transaminase | D-Fructose 6-phosphate + L-glutamine → D-Glucosamine 6-phosphate + L-glutamate | cytosol | 2.6.1.16 | 904347.3.1381.peg | -
UDPglucosamine 4-epimerase | UDP-glucosamine ⇌ UDP-galactosamine | cytosol | - | WP_002467903.1 | -

Subsystem: Aminosugar metabolism